# Cardiolipin Biosynthesis CL(22:5(4Z,7Z,10Z,13Z,16Z)/20:5(5Z,8Z,11Z,14Z,17Z)/22:6(4Z,7Z,10Z,13Z,16Z,19Z)/16:0) (SMP0252439)

Organism: Homo sapiens
Category: Metabolite Pathway / Metabolic

## Description
Cardiolipin (CL) is an important component of the inner mitochondrial membrane where it constitutes about 20% of the total lipid composition. It is essential for the optimal function of numerous enzymes that are involved in mitochondrial energy metabolism (Wikipedia). Cardiolipin biosynthesis occurs mainly in the mitochondria, but there also exists an alternative synthesis route for CDP-diacylglycerol that takes place in the endoplasmic reticulum. This second route may supplement this pathway. All membrane-localized enzymes are coloured dark green in the image. First, dihydroxyacetone phosphate (or glycerone phosphate) from glycolysis is used by the cytosolic enzyme glycerol-3-phosphate dehydrogenase [NAD(+)] to synthesize sn-glycerol 3-phosphate. Second, the mitochondrial outer membrane enzyme glycerol-3-phosphate acyltransferase esterifies an acyl-group to the sn-1 position of sn-glycerol 3-phosphate to form 1-acyl-sn-glycerol 3-phosphate (lysophosphatidic acid or LPA). Third, the enzyme 1-acyl-sn-glycerol-3-phosphate acyltransferase converts LPA into phosphatidic acid (PA or 1,2-diacyl-sn-glycerol 3-phosphate) by esterifying an acyl-group to the sn-2 position of the glycerol backbone. PA is then transferred to the inner mitochondrial membrane to continue cardiolipin synthesis. Fourth, magnesium-dependent phosphatidate cytidylyltransferase catalyzes the conversion of PA into CDP-diacylglycerol. Fifth, CDP-diacylglycerol--glycerol-3-phosphate 3-phosphatidyltransferase synthesizes phosphatidylglycerophosphate (PGP). Sixth, phosphatidylglycerophosphatase and protein-tyrosine phosphatase dephosphorylates PGP to form phosphatidylglycerol (PG). Last, cardiolipin synthase catalyzes the synthesis of cardiolipin by transferring a phosphatidyl group from a second CDP-diacylglycerol to PG. It requires a divalent metal cation cofactor.

## Proteins
Glycerol-3-phosphate dehydrogenase [NAD(+)], cytoplasmic (GPD1, P21695); 1-Acyl-sn-glycerol-3-phosphate acyltransferase epsilon (AGPAT5, Q9NUQ2); Phosphatidate cytidylyltransferase 2 (CDS2, O95674); CDP-diacylglycerol--glycerol-3-phosphate 3-phosphatidyltransferase, mitochondrial (PGS1, Q32NB8); Phosphatidylglycerophosphatase and protein-tyrosine phosphatase 1 (PTPMT1, Q8WUK0); Cardiolipin synthase (CRLS1, Q9UJA2); Glycerol-3-phosphate acyltransferase

## Genes in the diagram
GPAM

## Metabolites
CDP-DG(22:6(4Z,7Z,10Z,13Z,16Z,19Z)/16:0); Coenzyme A; Cytidine monophosphate; Cytidine triphosphate; Dihydroxyacetone phosphate; Eicosapentaenoyl-CoA; Glycerol 3-phosphate; Hydrogen Ion; LysoPA(22:5(4Z,7Z,10Z,13Z,16Z)/0:0); NAD; NADH; Osbondoyl-CoA; PA(22:5(4Z,7Z,10Z,13Z,16Z)/20:5(5Z,8Z,11Z,14Z,17Z)); PG(16:0/16:0); Phosphate; Pyrophosphate; Water

## Reactions among these elements
1. Dihydroxyacetone phosphate + NADH => Glycerol 3-phosphate + NAD; enzyme: Glycerol-3-phosphate dehydrogenase [NAD(+)], cytoplasmic (GPD1)
2. Osbondoyl-CoA + Glycerol 3-phosphate => Coenzyme A + LysoPA(22:5(4Z,7Z,10Z,13Z,16Z)/0:0); enzyme: Glycerol-3-phosphate acyltransferase (GPAM)

## References
PMID 16678169, PMID 21173190, PMID 22409430, PMID 18238778, PMID 16460752, PMID 24549054, PMID 7772607, PMID 14702039, PMID 17974005